A KEGG organism pathway
Organism: Rhizobium rhizogenes K599 (Prokaryotes > Bacteria > Alphaproteobacteria > Rhizobium) (part 5 of 9)
Genes are placed on KEGG's reference pathway by orthology. The organism may not use every step.

Reaction sequence 71
7. 2-Methoxy-6-all-trans-polyprenyl-1,4-benzoquinol <=> 5-Methoxy-2-methyl-3-(all-trans-polyprenyl)benzene-1,4-diol. S-Adenosyl-L-methionine + 2-Methoxy-6-all-trans-polyprenyl-1,4-benzoquinol <=> S-Adenosyl-L-homocysteine + 5-Methoxy-2-methyl-3-(all-trans-polyprenyl)benzene-1,4-diol (R09737, EC 2.1.1.201). Catalysed by demethylmenaquinone methyltransferase / 2-methoxy-6-polyprenyl-1,4-benzoquinol methylase: ubiE (B0909_11865).
8. 5-Methoxy-2-methyl-3-(all-trans-polyprenyl)benzene-1,4-diol <=> 3-Demethylubiquinol. 5-Methoxy-2-methyl-3-(all-trans-polyprenyl)benzene-1,4-diol + Prephenate + Acceptor <=> 3-Demethylubiquinol + Phenylpyruvate + CO2 + Reduced acceptor (R13441, EC 1.97.1.15). Catalysed by 2-(all-trans-polyprenyl)phenol 6-hydroxylase (prephenate) UbiU: B0909_15895; 2-(all-trans-polyprenyl)phenol 6-hydroxylase (prephenate) UbiV: B0909_15890.
9. 3-Demethylubiquinol <=> Ubiquinol. S-Adenosyl-L-methionine + 3-Demethylubiquinol <=> S-Adenosyl-L-homocysteine + Ubiquinol (R12657, EC 2.1.1.64). Catalysed by 2-polyprenyl-6-hydroxyphenyl methylase / 3-demethylubiquinone-9 3-methyltransferase: ubiG.

Reaction sequence 72
1. L-Glutamine <=> Carbamoyl phosphate. 2 ATP + L-Glutamine + HCO3- + H2O <=> 2 ADP + Orthophosphate + L-Glutamate + Carbamoyl phosphate (R00575, EC 6.3.5.5). Catalysed by carbamoyl-phosphate synthase large subunit: B0909_02205; carbamoyl-phosphate synthase small subunit: B0909_02245.
2. Carbamoyl phosphate <=> N-Carbamoyl-L-aspartate. Carbamoyl phosphate + L-Aspartate <=> Orthophosphate + N-Carbamoyl-L-aspartate (R01397, EC 2.1.3.2). Catalysed by aspartate carbamoyltransferase catalytic subunit: B0909_06865.
3. N-Carbamoyl-L-aspartate <=> (S)-Dihydroorotate. (S)-Dihydroorotate + H2O <=> N-Carbamoyl-L-aspartate (R01993, EC 3.5.2.3). Catalysed by dihydroorotase: B0909_06870, B0909_11455, B0909_22450.
4. (S)-Dihydroorotate <=> Orotate. (S)-Dihydroorotate + Quinone <=> Orotate + Hydroquinone (R01868, EC 1.3.5.2). Catalysed by dihydroorotate dehydrogenase: B0909_11225.
5. Orotate + 5-Phospho-alpha-D-ribose 1-diphosphate <=> Orotidine 5'-phosphate. Orotidine 5'-phosphate + Diphosphate <=> Orotate + 5-Phospho-alpha-D-ribose 1-diphosphate (R01870, EC 2.4.2.10). Catalysed by orotate phosphoribosyltransferase: B0909_11450.
6. Orotidine 5'-phosphate <=> UMP. Orotidine 5'-phosphate <=> UMP + CO2 (R00965, EC 4.1.1.23). Catalysed by orotidine-5'-phosphate decarboxylase: B0909_11975.

Reaction sequence 73 (genes listed for only part of it)
1. Oxaloacetate + Propanoyl-CoA <=> 2-Methylcitrate. Reaction R00931. No gene is listed for this step.
2. 2-Methylcitrate <=> 2-Methyl-trans-aconitate. Reaction R11263. No gene is listed for this step.
3. 2-Methyl-trans-aconitate <=> (Z)-But-2-ene-1,2,3-tricarboxylate. Reaction R11264. No gene is listed for this step.
4. (Z)-But-2-ene-1,2,3-tricarboxylate <=> (2S,3R)-3-Hydroxybutane-1,2,3-tricarboxylate. (2S,3R)-3-Hydroxybutane-1,2,3-tricarboxylate <=> (Z)-But-2-ene-1,2,3-tricarboxylate + H2O (R04425, EC 4.2.1.99). Catalysed by aconitate hydratase 2 / 2-methylisocitrate dehydratase: B0909_23345; aconitate hydratase A / 2-methylisocitrate dehydratase: acnA.
5. (2S,3R)-3-Hydroxybutane-1,2,3-tricarboxylate <=> Succinate. (2S,3R)-3-Hydroxybutane-1,2,3-tricarboxylate <=> Pyruvate + Succinate (R00409, EC 4.1.3.30). Catalysed by isocitrate/methylisocitrate lyase: B0909_10585.
6. Succinate <=> Fumarate. Reaction R02164 (B0909_25240, B0909_25230, sdhC, sdhD), as in step 8 of reaction sequence 2.
7. Fumarate <=> (S)-Malate. Reaction R01082 (fumC), as in step 9 of reaction sequence 2.
8. (S)-Malate <=> Oxaloacetate. Reaction R00342 (mdh), as in step 10 of reaction sequence 2. Alternatively: Reaction R00361 (mqo), as in step 10 of reaction sequence 2.

Reaction sequence 74 (genes listed for only part of it)
1. D-Erythrose 4-phosphate <=> 4-Phospho-D-erythronate. Reaction R01825. No gene is listed for this step.
2. 4-Phospho-D-erythronate <=> 2-Oxo-3-hydroxy-4-phosphobutanoate. Reaction R04210. No gene is listed for this step.
3. 2-Oxo-3-hydroxy-4-phosphobutanoate <=> O-Phospho-4-hydroxy-L-threonine. O-Phospho-4-hydroxy-L-threonine + 2-Oxoglutarate <=> 2-Oxo-3-hydroxy-4-phosphobutanoate + L-Glutamate (R05085, EC 2.6.1.52). Catalysed by phosphoserine aminotransferase: B0909_20045.
4. O-Phospho-4-hydroxy-L-threonine <=> 2-Amino-3-oxo-4-phosphonooxybutyrate. O-Phospho-4-hydroxy-L-threonine + NAD+ <=> 2-Amino-3-oxo-4-phosphonooxybutyrate + NADH + H+ (R05681, EC 1.1.1.262). Catalysed by 4-hydroxythreonine-4-phosphate dehydrogenase: pdxA (B0909_07845).
5. 2-Amino-3-oxo-4-phosphonooxybutyrate <=> 3-Amino-2-oxopropyl phosphate. 2-Amino-3-oxo-4-phosphonooxybutyrate <=> 3-Amino-2-oxopropyl phosphate + CO2 (R07406, EC 1.1.1.262). Catalysed by 4-hydroxythreonine-4-phosphate dehydrogenase: pdxA.
6. 3-Amino-2-oxopropyl phosphate <=> Pyridoxine phosphate. 3-Amino-2-oxopropyl phosphate + 1-Deoxy-D-xylulose 5-phosphate <=> Pyridoxine phosphate + Orthophosphate + 2 H2O (R05838, EC 2.6.99.2). Catalysed by pyridoxine 5-phosphate synthase: B0909_02950.
7. Pyridoxine phosphate <=> Pyridoxal phosphate. Pyridoxine phosphate + Oxygen <=> Hydrogen peroxide + Pyridoxal phosphate (R00278, EC 1.4.3.5). Catalysed by pyridoxamine 5'-phosphate oxidase: pdxH (B0909_09680), pdxH (B0909_16230).

Reaction sequence 75 (genes listed for only part of it)
1. Sulfur-carrier protein <=> Adenylyl-[sulfur-carrier protein]. Reaction R07459. No gene is listed for this step.
2. Adenylyl-[sulfur-carrier protein] <=> Thiocarboxy-[sulfur-carrier protein]. Reaction R07461. No gene is listed for this step.
3. New starting compound: Glycine <=> Iminoglycine. Glycine + Oxygen <=> Iminoglycine + Hydrogen peroxide (R07463, EC 1.4.3.19). Catalysed by glycine oxidase: B0909_01410, thiO (B0909_24870).
4. 1-Deoxy-D-xylulose 5-phosphate + Iminoglycine + Thiocarboxy-[sulfur-carrier protein] <=> 2-[(2R,5Z)-2-Carboxy-4-methylthiazol-5(2H)-ylidene]ethyl phosphate. 1-Deoxy-D-xylulose 5-phosphate + Iminoglycine + Thiocarboxy-[sulfur-carrier protein] <=> 2-[(2R,5Z)-2-Carboxy-4-methylthiazol-5(2H)-ylidene]ethyl phosphate + Sulfur-carrier protein + 2 H2O (R10247, EC 2.8.1.10). Catalysed by thiazole synthase: B0909_24860.
5. 2-[(2R,5Z)-2-Carboxy-4-methylthiazol-5(2H)-ylidene]ethyl phosphate <=> 2-(2-Carboxy-4-methylthiazol-5-yl)ethyl phosphate. Reaction R09977. No gene is listed for this step.
6. New starting compound: Aminoimidazole ribotide <=> 4-Amino-2-methyl-5-(phosphooxymethyl)pyrimidine. Aminoimidazole ribotide + S-Adenosyl-L-methionine <=> 4-Amino-2-methyl-5-(phosphooxymethyl)pyrimidine + 5'-Deoxyadenosine + L-Methionine + Formate + CO (R03472, EC 4.1.99.17). Catalysed by phosphomethylpyrimidine synthase: thiC (B0909_24875).
7. 4-Amino-2-methyl-5-(phosphooxymethyl)pyrimidine <=> 4-Amino-5-hydroxymethyl-2-methylpyrimidine diphosphate. Reaction R04509 (thiD), as in step 3 of reaction sequence 43.
8. 4-Amino-5-hydroxymethyl-2-methylpyrimidine diphosphate + 2-(2-Carboxy-4-methylthiazol-5-yl)ethyl phosphate <=> Thiamin monophosphate. 4-Amino-5-hydroxymethyl-2-methylpyrimidine diphosphate + 2-(2-Carboxy-4-methylthiazol-5-yl)ethyl phosphate <=> Thiamin monophosphate + Diphosphate + CO2 (R10712, EC 2.5.1.3). Catalysed by thiamine-phosphate pyrophosphorylase: B0909_19810, thiE.
9. Thiamin monophosphate <=> Thiamin diphosphate. Reaction R00617. No gene is listed for this step.

Reaction sequence 76 (genes listed for only part of it)
1. L-Glutamate <=> 4-Aminobutanoate. Reaction R00261. No gene is listed for this step.
2. 4-Aminobutanoate <=> Succinate semialdehyde. 4-Aminobutanoate + 2-Oxoglutarate <=> Succinate semialdehyde + L-Glutamate (R01648, EC 2.6.1.19). Catalysed by 4-aminobutyrate aminotransferase / (S)-3-amino-2-methylpropionate transaminase / 5-aminovalerate transaminase: B0909_18730. Alternatively: 4-Aminobutanoate + Pyruvate <=> Succinate semialdehyde + L-Alanine (R10178, EC 2.6.1.96). Catalysed by 4-aminobutyrate---pyruvate transaminase: B0909_22270.
3. Succinate semialdehyde <=> Succinate. Succinate semialdehyde + NAD+ + H2O <=> Succinate + NADH + H+ (R00713, EC 1.2.1.16). Catalysed by succinate-semialdehyde dehydrogenase / glutarate-semialdehyde dehydrogenase: B0909_19560, B0909_20155, B0909_21135, B0909_21650. Alternatively: Succinate semialdehyde + NADP+ + H2O <=> Succinate + NADPH + H+ (R00714, EC 1.2.1.16, 1.2.1.79). Catalysed by succinate-semialdehyde dehydrogenase / glutarate-semialdehyde dehydrogenase: B0909_19560, B0909_20155, B0909_21135, B0909_21650.

Reaction sequence 77 (genes listed for only part of it)
1. Uracil <=> 5,6-Dihydrouracil. Reaction R00978 or R00977. No gene is listed for this step.
2. 5,6-Dihydrouracil <=> 3-Ureidopropionate. 5,6-Dihydrouracil + H2O <=> 3-Ureidopropionate (R02269, EC 3.5.2.2). Catalysed by dihydropyrimidinase: hydA (B0909_01030).
3. 3-Ureidopropionate <=> beta-Alanine. 3-Ureidopropionate + H2O <=> beta-Alanine + CO2 + Ammonia (R00905, EC 3.5.1.6). Catalysed by beta-ureidopropionase / N-carbamoyl-L-amino-acid hydrolase: B0909_00115, B0909_01035, B0909_24300.
4. New starting compound: Thymine <=> (R)-5,6-Dihydrothymine. Reaction R01415 or R11026. No gene is listed for this step.
5. (R)-5,6-Dihydrothymine <=> (R)-3-Ureidoisobutyrate. (R)-5,6-Dihydrothymine + H2O <=> (R)-3-Ureidoisobutyrate (R03055, EC 3.5.2.2). Catalysed by dihydropyrimidinase: hydA.
6. (R)-3-Ureidoisobutyrate <=> (R)-3-Amino-2-methylpropanoate. (R)-3-Ureidoisobutyrate + H2O <=> (R)-3-Amino-2-methylpropanoate + CO2 + Ammonia (R04666, EC 3.5.1.6). Catalysed by beta-ureidopropionase / N-carbamoyl-L-amino-acid hydrolase: B0909_00115, B0909_01035, B0909_24300.

Reaction sequence 78 (genes listed for only part of it)
1. D-Glucuronate <=> D-Fructuronate. Reaction R01482. No gene is listed for this step.
2. D-Fructuronate <=> D-Mannonate. D-Mannonate + NAD+ <=> D-Fructuronate + NADH + H+ (R02454, EC 1.1.1.57). Catalysed by fructuronate reductase: B0909_16785, B0909_17165.
3. D-Mannonate <=> 2-Dehydro-3-deoxy-D-gluconate. D-Mannonate <=> 2-Dehydro-3-deoxy-D-gluconate + H2O (R05606, EC 4.2.1.8). Catalysed by mannonate dehydratase: B0909_14455, uxuA (B0909_16780), uxuA (B0909_22520).
4. 2-Dehydro-3-deoxy-D-gluconate <=> 2-Dehydro-3-deoxy-6-phospho-D-gluconate. ATP + 2-Dehydro-3-deoxy-D-gluconate <=> ADP + 2-Dehydro-3-deoxy-6-phospho-D-gluconate (R01541, EC 2.7.1.45). Catalysed by 2-dehydro-3-deoxygluconokinase: B0909_01590.
5. 2-Dehydro-3-deoxy-6-phospho-D-gluconate <=> Pyruvate + D-Glyceraldehyde 3-phosphate. Reaction R05605 (B0909_15095), as in step 4 of reaction sequence 33.

Reaction sequence 79 (genes listed for only part of it)
1. L-Valine <=> 3-Methyl-2-oxobutanoic acid. Reaction R01214 (B0909_09095), as in step 5 of reaction sequence 5.
2. 3-Methyl-2-oxobutanoic acid <=> 2-Dehydropantoate. 5,10-Methylenetetrahydrofolate + 3-Methyl-2-oxobutanoic acid + H2O <=> Tetrahydrofolate + 2-Dehydropantoate (R01226, EC 2.1.2.11). Catalysed by 3-methyl-2-oxobutanoate hydroxymethyltransferase: panB (B0909_21215).
3. 2-Dehydropantoate <=> (R)-Pantoate. Reaction R02472. No gene is listed for this step.
4. New starting compound: L-Aspartate <=> beta-Alanine. L-Aspartate <=> beta-Alanine + CO2 (R00489, EC 4.1.1.11). Catalysed by aspartate 1-decarboxylase: B0909_24110.
5. (R)-Pantoate + beta-Alanine <=> Pantothenate. ATP + (R)-Pantoate + beta-Alanine <=> AMP + Diphosphate + Pantothenate (R02473, EC 6.3.2.1). Catalysed by pantoate--beta-alanine ligase: B0909_21220.

Reaction sequence 80 (genes listed for only part of it)
1. Xanthine <=> Urate. Reaction R02103 (xdhA, xdhB), as in step 7 of reaction sequence 22.
2. Urate <=> 5-Hydroxyisourate. Urate + NADH + H+ + Oxygen <=> 5-Hydroxyisourate + NAD+ + H2O (R09514, EC 1.14.13.113). Catalysed by FAD-dependent urate hydroxylase: B0909_18220.
3. 5-Hydroxyisourate <=> 5-Hydroxy-2-oxo-4-ureido-2,5-dihydro-1H-imidazole-5-carboxylate. 5-Hydroxyisourate + H2O <=> 5-Hydroxy-2-oxo-4-ureido-2,5-dihydro-1H-imidazole-5-carboxylate (R06601, EC 3.5.2.17). Catalysed by 5-hydroxyisourate hydrolase: uraH (B0909_01445).
4. 5-Hydroxy-2-oxo-4-ureido-2,5-dihydro-1H-imidazole-5-carboxylate <=> (S)-Allantoin. Reaction R06604. No gene is listed for this step.
5. (S)-Allantoin <=> Allantoate. (S)-Allantoin + H2O <=> Allantoate (R02425, EC 3.5.2.5). Catalysed by allantoinase: puuE (B0909_01420).
6. Allantoate <=> Urea. Reaction R02422. No gene is listed for this step.

Reaction sequence 81
1. Chorismate <=> Prephenate (R01715, EC 5.4.99.5). Catalysed by chorismate mutase: B0909_25530.
2. Prephenate <=> Phenylpyruvate. Prephenate <=> Phenylpyruvate + H2O + CO2 (R01373, EC 4.2.1.51). Catalysed by prephenate dehydratase: B0909_12995.
3. Phenylpyruvate <=> L-Phenylalanine. L-Phenylalanine + 2-Oxoglutarate <=> Phenylpyruvate + L-Glutamate (R00694, EC 2.6.1.1, 2.6.1.9). Catalysed by aspartate aminotransferase: B0909_02115, B0909_19025; histidinol-phosphate aminotransferase: B0909_08320, B0909_20580.

Reaction sequence 82 (genes listed for only part of it)
1. L-Methionine <=> S-Adenosyl-L-methionine. Orthophosphate + Diphosphate + S-Adenosyl-L-methionine <=> ATP + L-Methionine + H2O (R00177, EC 2.5.1.6). Catalysed by S-adenosylmethionine synthetase: B0909_11660.
2. S-Adenosyl-L-methionine <=> S-Adenosyl-L-homocysteine. S-Adenosyl-L-methionine + DNA cytosine <=> S-Adenosyl-L-homocysteine + 5-Methylcytosine in DNA (R04858, EC 2.1.1.37). Catalysed by DNA (cytosine-5)-methyltransferase 1: B0909_10490, dcm (B0909_23590).
3. S-Adenosyl-L-homocysteine <=> L-Homocysteine. S-Adenosyl-L-homocysteine + H2O <=> Adenosine + L-Homocysteine (R00192, EC 3.13.2.1). Catalysed by adenosylhomocysteinase: B0909_26365.
4. L-Serine + L-Homocysteine <=> L-Cystathionine. Reaction R01290. No gene is listed for this step.

Reaction sequence 83 (genes listed for only part of it)
1. Putrescine <=> gamma-L-Glutamylputrescine. Reaction R07414. No gene is listed for this step.
2. gamma-L-Glutamylputrescine <=> gamma-Glutamyl-gamma-aminobutyraldehyde. gamma-L-Glutamylputrescine + H2O + Oxygen <=> gamma-Glutamyl-gamma-aminobutyraldehyde + Ammonia + Hydrogen peroxide (R07415, EC 1.4.3.-). Catalysed by gamma-glutamylputrescine oxidase: B0909_10620, B0909_12530.
3. gamma-Glutamyl-gamma-aminobutyraldehyde <=> 4-(L-gamma-Glutamylamino)butanoate. gamma-Glutamyl-gamma-aminobutyraldehyde + NAD+ + H2O <=> 4-(L-gamma-Glutamylamino)butanoate + NADH + H+ (R07417, EC 1.2.1.99). Catalysed by 4-(gamma-glutamylamino)butanal dehydrogenase: B0909_18160. Alternatively: gamma-Glutamyl-gamma-aminobutyraldehyde + NADP+ + H2O <=> 4-(L-gamma-Glutamylamino)butanoate + NADPH + H+ (R07418, EC 1.2.1.99). Catalysed by 4-(gamma-glutamylamino)butanal dehydrogenase: B0909_18160.
4. 4-(L-gamma-Glutamylamino)butanoate <=> 4-Aminobutanoate. Reaction R07419. No gene is listed for this step.

Reaction sequence 84 (genes listed for only part of it)
1. D-Ribulose 5-phosphate <=> D-Arabinose 5-phosphate. D-Arabinose 5-phosphate <=> D-Ribulose 5-phosphate (R01530, EC 5.3.1.13). Catalysed by arabinose-5-phosphate isomerase: B0909_19690.
2. D-Arabinose 5-phosphate <=> 3-Deoxy-D-manno-octulosonate 8-phosphate. 3-Deoxy-D-manno-octulosonate 8-phosphate + Orthophosphate <=> Phosphoenolpyruvate + D-Arabinose 5-phosphate + H2O (R03254, EC 2.5.1.55). Catalysed by 2-dehydro-3-deoxyphosphooctonate aldolase (KDO 8-P synthase): B0909_06415.
3. 3-Deoxy-D-manno-octulosonate 8-phosphate <=> 3-Deoxy-D-manno-octulosonate. Reaction R03350. No gene is listed for this step.
4. 3-Deoxy-D-manno-octulosonate <=> CMP-3-deoxy-D-manno-octulosonate. CTP + 3-Deoxy-D-manno-octulosonate <=> Diphosphate + CMP-3-deoxy-D-manno-octulosonate (R03351, EC 2.7.7.38). Catalysed by 3-deoxy-manno-octulosonate cytidylyltransferase (CMP-KDO synthetase): B0909_12990.

Reaction sequence 85 (genes listed for only part of it)
1. Tetrahydrofolate <=> 5,10-Methylenetetrahydrofolate. Reaction R00945 (B0909_07525), as in step 4 of reaction sequence 21.
2. 5,10-Methylenetetrahydrofolate <=> 5,10-Methenyltetrahydrofolate. 5,10-Methylenetetrahydrofolate + NADP+ <=> 5,10-Methenyltetrahydrofolate + NADPH (R01220, EC 1.5.1.5). Catalysed by methylenetetrahydrofolate dehydrogenase (NADP+) / methenyltetrahydrofolate cyclohydrolase: B0909_10680.
3. 5,10-Methenyltetrahydrofolate <=> 10-Formyltetrahydrofolate. 5,10-Methenyltetrahydrofolate + H2O <=> 10-Formyltetrahydrofolate + H+ (R01655, EC 3.5.4.9). Catalysed by methylenetetrahydrofolate dehydrogenase (NADP+) / methenyltetrahydrofolate cyclohydrolase: B0909_10680.
4. 10-Formyltetrahydrofolate <=> Tetrahydrofolate. Reaction R00943. No gene is listed for this step.

Reaction sequence 86 (genes listed for only part of it)
1. Sulfate <=> Adenylyl sulfate. ATP + Sulfate <=> Diphosphate + Adenylyl sulfate (R00529, EC 2.7.7.4). Catalysed by sulfate adenylyltransferase subunit 1: cysN (B0909_09390); sulfate adenylyltransferase subunit 2: cysD (B0909_09385).
2. Adenylyl sulfate <=> 3'-Phosphoadenylyl sulfate. Reaction R00509. No gene is listed for this step.
3. 3'-Phosphoadenylyl sulfate <=> Sulfite. Thioredoxin + 3'-Phosphoadenylyl sulfate <=> Thioredoxin disulfide + Sulfite + Adenosine 3',5'-bisphosphate (R02021, EC 1.8.4.8). Catalysed by phosphoadenosine phosphosulfate reductase: B0909_09380.
4. Sulfite <=> Hydrogen sulfide. Hydrogen sulfide + 3 NADP+ + 3 H2O <=> Sulfite + 3 NADPH + 3 H+ (R00858, EC 1.8.1.2). Catalysed by sulfite reductase (NADPH) flavoprotein alpha-component: B0909_12760; sulfite reductase (NADPH) hemoprotein beta-component: B0909_06265.

Reaction sequence 87 (genes listed for only part of it)
1. Pyruvate <=> (R)-2-Methylmalate. Reaction R07399. No gene is listed for this step.
2. (R)-2-Methylmalate <=> 2-Methylmaleate. (R)-2-Methylmalate <=> 2-Methylmaleate + H2O (R03896, EC 4.2.1.35). Catalysed by 3-isopropylmalate/(R)-2-methylmalate dehydratase large subunit: leuC; 3-isopropylmalate/(R)-2-methylmalate dehydratase small subunit: leuD.
3. 2-Methylmaleate <=> D-erythro-3-Methylmalate. 2-Methylmaleate + H2O <=> D-erythro-3-Methylmalate (R03898, EC 4.2.1.35). Catalysed by 3-isopropylmalate/(R)-2-methylmalate dehydratase large subunit: leuC; 3-isopropylmalate/(R)-2-methylmalate dehydratase small subunit: leuD.
4. D-erythro-3-Methylmalate <=> 2-Oxobutanoate. 2-Oxobutanoate + CO2 + NADH + H+ <=> D-erythro-3-Methylmalate + NAD+ (R00994, EC 1.1.1.85). Catalysed by 3-isopropylmalate dehydrogenase: leuB.

Reaction sequence 88 (genes listed for only part of it)
1. Hydroxyproline <=> cis-4-Hydroxy-D-proline (R03296, EC 5.1.1.8). Catalysed by 4-hydroxyproline epimerase: B0909_18130.
2. cis-4-Hydroxy-D-proline <=> 1-Pyrroline-4-hydroxy-2-carboxylate. Reaction R11428. No gene is listed for this step.
3. 1-Pyrroline-4-hydroxy-2-carboxylate <=> 2,5-Dioxopentanoate. 1-Pyrroline-4-hydroxy-2-carboxylate + H2O <=> 2,5-Dioxopentanoate + Ammonia (R02280, EC 3.5.4.22). Catalysed by 1-pyrroline-4-hydroxy-2-carboxylate deaminase: B0909_14145.
4. 2,5-Dioxopentanoate <=> 2-Oxoglutarate. 2,5-Dioxopentanoate + NADP+ + H2O <=> 2-Oxoglutarate + NADPH + H+ (R00264, EC 1.2.1.26, 1.2.1.3). Catalysed by aldehyde dehydrogenase (NAD+): B0909_13540, B0909_21660; 2,5-dioxopentanoate dehydrogenase: B0909_22510.

Reaction sequence 89 (genes listed for only part of it)
1. 1,6-Anhydro-N-acetyl-beta-muramate <=> N-Acetylmuramic acid 6-phosphate. ATP + 1,6-Anhydro-N-acetyl-beta-muramate + H2O <=> ADP + N-Acetylmuramic acid 6-phosphate (R12755, EC 2.7.1.170). Catalysed by anhydro-N-acetylmuramic acid kinase: B0909_03860.
2. N-Acetylmuramic acid 6-phosphate <=> N-Acetylmuramate. Reaction R11785. No gene is listed for this step.
3. N-Acetylmuramate <=> N-Acetylmuramic acid alpha-1-phosphate. N-Acetylmuramate + ATP <=> N-Acetylmuramic acid alpha-1-phosphate + ADP (R11024, EC 2.7.1.221). Catalysed by N-acetylmuramate 1-kinase: tsaE (B0909_26350).
4. N-Acetylmuramic acid alpha-1-phosphate <=> UDP-N-acetylmuramate. N-Acetylmuramic acid alpha-1-phosphate + UTP <=> UDP-N-acetylmuramate + Diphosphate (R11025, EC 2.7.7.99). Catalysed by N-acetyl-alpha-D-muramate 1-phosphate uridylyltransferase: B0909_26345.

Reaction sequence 90 (genes listed for only part of it)
1. D-Galactose <=> alpha-D-Galactose (R10619, EC 5.1.3.3). Catalysed by aldose 1-epimerase: B0909_13930, B0909_16860, B0909_17345, B0909_25640.
2. alpha-D-Galactose <=> alpha-D-Galactose 1-phosphate. Reaction R01092. No gene is listed for this step.
3. alpha-D-Galactose 1-phosphate + UDP-glucose <=> UDP-alpha-D-galactose + D-Glucose 1-phosphate. Reaction R00955. No gene is listed for this step.
4. UDP-alpha-D-galactose <=> UDP-glucose. UDP-glucose <=> UDP-alpha-D-galactose (R00291, EC 5.1.3.2). Catalysed by UDP-glucose 4-epimerase: B0909_04890, galE (B0909_10995), B0909_14555, B0909_16845, galE (B0909_16980), B0909_23295.

Reaction sequence 91
1. Starch <=> D-Glucose 1-phosphate. Starch + Orthophosphate <=> Amylose + D-Glucose 1-phosphate (R02111, EC 2.4.1.1). Catalysed by glycogen phosphorylase: B0909_17370; glycogen debranching enzyme: glgX (B0909_17395).
2. D-Glucose 1-phosphate <=> D-Glucose 6-phosphate (R08639, EC 5.4.2.2). Catalysed by phosphoglucomutase: B0909_17390.

Reaction sequence 92 (genes listed for only part of it)
1. S,S-Dimethyl-beta-propiothetin <=> 3-(Methylthio)propanoate. Reaction R10333. No gene is listed for this step.
2. 3-(Methylthio)propanoate <=> 3-(Methylthio)propanoyl-CoA. ATP + 3-(Methylthio)propanoate + CoA <=> AMP + Diphosphate + 3-(Methylthio)propanoyl-CoA (R10820, EC 6.2.1.44). Catalysed by 3-(methylthio)propionyl---CoA ligase: B0909_13350.
3. 3-(Methylthio)propanoyl-CoA <=> 3-(Methylthio)acryloyl-CoA. 3-(Methylthio)propanoyl-CoA + Acceptor <=> 3-(Methylthio)acryloyl-CoA + Reduced acceptor (R11130, EC 1.3.99.41). Catalysed by 3-(methylsulfanyl)propanoyl-CoA dehydrogenase: B0909_09820, B0909_11150.
4. 3-(Methylthio)acryloyl-CoA <=> Methanethiol + Acetaldehyde. Reaction R10936. No gene is listed for this step.

Further reactions
3-Hydroxypropionyl-CoA <=> Propenoyl-CoA. 3-Hydroxypropionyl-CoA <=> Propenoyl-CoA + H2O (R03045, EC 4.2.1.17). Catalysed by enoyl-CoA hydratase: B0909_11855; 3-hydroxyacyl-CoA dehydrogenase / enoyl-CoA hydratase / 3-hydroxybutyryl-CoA epimerase: B0909_11140.
Catechol <=> 2-Hydroxymuconate semialdehyde. Catechol + Oxygen <=> 2-Hydroxymuconate semialdehyde (R00816, EC 1.13.11.2). Catalysed by catechol 2,3-dioxygenase: B0909_08935, B0909_09455.
2-Hydroxy-2,4-pentadienoate <=> 4-Hydroxy-2-oxopentanoate. 2-Hydroxy-2,4-pentadienoate + H2O <=> 4-Hydroxy-2-oxopentanoate (R02601, EC 4.2.1.80). Catalysed by 2-keto-4-pentenoate hydratase: B0909_14605.
4-Methylcatechol <=> 2-Hydroxy-5-methyl-cis,cis-muconic semialdehyde. 4-Methylcatechol + Oxygen <=> 2-Hydroxy-5-methyl-cis,cis-muconic semialdehyde (R05295, EC 1.13.11.2). Catalysed by catechol 2,3-dioxygenase: B0909_08935, B0909_09455.
Pyruvate <=> Oxaloacetate. ATP + Pyruvate + HCO3- <=> ADP + Orthophosphate + Oxaloacetate (R00344, EC 6.4.1.1). Catalysed by pyruvate carboxylase: pyc (B0909_25675).
Acetoacetyl-CoA <=> (R)-3-Hydroxybutanoyl-CoA. (R)-3-Hydroxybutanoyl-CoA + NADP+ <=> Acetoacetyl-CoA + NADPH + H+ (R01977, EC 1.1.1.36). Catalysed by acetoacetyl-CoA reductase: phbB (B0909_25890).
(2S)-Ethylmalonyl-CoA <=> (2R)-Ethylmalonyl-CoA (R09979, EC 5.1.99.1). Catalysed by methylmalonyl-CoA/ethylmalonyl-CoA epimerase: mce.
2-Oxoglutarate <=> L-Glutamate. L-Glutamate + NADP+ + H2O <=> 2-Oxoglutarate + Ammonia + NADPH + H+ (R00248, EC 1.4.1.13). Catalysed by glutamate synthase (NADPH) large chain: B0909_12765, B0909_19640; glutamate synthase (NADPH) small chain: B0909_19645.
D-Erythrose 4-phosphate + Glycerone phosphate <=> Sedoheptulose 1,7-bisphosphate. Sedoheptulose 1,7-bisphosphate <=> Glycerone phosphate + D-Erythrose 4-phosphate (R01829, EC 4.1.2.13). Catalysed by fructose-bisphosphate aldolase, class I: B0909_19865; fructose-bisphosphate aldolase, class II: B0909_24205.
5'-Methylthioadenosine <=> 5-Methylthio-D-ribose. 5'-Methylthioadenosine + H2O <=> Adenine + 5-Methylthio-D-ribose (R01401, EC 3.2.2.9). Catalysed by adenosylhomocysteine nucleosidase: B0909_12055.
5'-Methylthioadenosine <=> S-Methyl-5-thio-D-ribose 1-phosphate. 5'-Methylthioadenosine + Orthophosphate <=> Adenine + S-Methyl-5-thio-D-ribose 1-phosphate (R01402, EC 2.4.2.28). Catalysed by purine-nucleoside/S-methyl-5'-thioadenosine phosphorylase / adenosine deaminase: pgeF.
2-Hydroxy-3-keto-5-methylthiopentenyl-1-phosphate <=> 1,2-Dihydroxy-5-(methylthio)pent-1-en-3-one. 2-Hydroxy-3-keto-5-methylthiopentenyl-1-phosphate + H2O <=> 1,2-Dihydroxy-5-(methylthio)pent-1-en-3-one + Orthophosphate (R07394, EC 3.1.3.87). Catalysed by 2-hydroxy-3-keto-5-methylthiopentenyl-1-phosphate phosphatase: B0909_18735.
Geranylgeranyl diphosphate <=> Prephytoene diphosphate. 2 Geranylgeranyl diphosphate <=> Diphosphate + Prephytoene diphosphate (R02065, EC 2.5.1.32). Catalysed by 15-cis-phytoene synthase: B0909_05335.
Prephytoene diphosphate <=> 15-cis-Phytoene. Prephytoene diphosphate <=> Diphosphate + 15-cis-Phytoene (R04218, EC 2.5.1.32). Catalysed by 15-cis-phytoene synthase: B0909_05335.
trans-Anhydromevalonate 5-phosphate <=> Isopentenyl phosphate. trans-Anhydromevalonate 5-phosphate <=> Isopentenyl phosphate + CO2 (R12895, EC 4.1.1.126). Catalysed by flavin prenyltransferase: B0909_15915.
Phosphoenolpyruvate <=> Pyruvate. ATP + Pyruvate <=> ADP + Phosphoenolpyruvate (R00200, EC 2.7.1.40). Catalysed by pyruvate kinase: pyk (B0909_19750).
(5S,6S)-6-Amino-5-hydroxycyclohexa-1,3-diene-1-carboxylate <=> (1R,6S)-6-Amino-5-oxocyclohex-2-ene-1-carboxylate (R09707, EC 5.3.3.17). Catalysed by trans-2,3-dihydro-3-hydroxyanthranilate isomerase: B0909_06665.
Chorismate <=> Isochorismate (R01717, EC 5.4.4.2). Catalysed by isochorismate synthase: B0909_15785.
D-Lysine <=> 6-Amino-2-oxohexanoate (R13034). Catalysed by D-lysine oxidase: B0909_12540.
Delta1-Piperideine-2-carboxylate <=> L-Pipecolate. L-Pipecolate + NADP+ <=> Delta1-Piperideine-2-carboxylate + NADPH + H+ (R02203, EC 1.5.1.21). Catalysed by delta1-piperideine-2-carboxylate reductase: B0909_14140.
L-Pipecolate <=> (S)-2,3,4,5-Tetrahydropyridine-2-carboxylate. (S)-2,3,4,5-Tetrahydropyridine-2-carboxylate <=> L-Pipecolate (R08414). Catalysed by L-pipecolate oxidase: B0909_24830.
L-2-Aminoadipate 6-semialdehyde <=> L-2-Aminoadipate (R13037). Catalysed by L-aminoadipate-semialdehyde dehydrogenase: B0909_17035.
Hydroxypyruvate <=> D-Glycerate. D-Glycerate + NAD+ <=> Hydroxypyruvate + NADH + H+ (R01388, EC 1.1.1.26, 1.1.1.81). Catalysed by glyoxylate reductase: B0909_13105; glyoxylate/hydroxypyruvate reductase: B0909_17525, B0909_21670.
D-Glycerate <=> 2-Phospho-D-glycerate. D-Glycerate + ATP <=> 2-Phospho-D-glycerate + ADP (R08572, EC 2.7.1.165). Catalysed by glycerate 2-kinase: B0909_16620; glycerate 2-kinase: B0909_22645.
2-Phosphoglycolate <=> Glycolate. 2-Phosphoglycolate + H2O <=> Glycolate + Orthophosphate (R01334, EC 3.1.3.18). Catalysed by phosphoglycolate phosphatase: B0909_04935, B0909_06190, B0909_10000.
Glycolate + Oxygen <=> Glyoxylate + Hydrogen peroxide (R00475, EC 1.1.3.15). Catalysed by glycolate dehydrogenase FAD-linked subunit: B0909_10185; glycolate dehydrogenase FAD-binding subunit: B0909_10175; glycolate dehydrogenase iron-sulfur subunit: B0909_10170.
Hydroxypyruvate <=> D-Glycerate. D-Glycerate + NADP+ <=> Hydroxypyruvate + NADPH + H+ (R01392, EC 1.1.1.79, 1.1.1.81). Catalysed by glyoxylate/hydroxypyruvate reductase: B0909_17525, B0909_21670.
Demethylmenaquinol <=> Menaquinol. Demethylmenaquinol + S-Adenosyl-L-methionine <=> Menaquinol + S-Adenosyl-L-homocysteine (R09736, EC 2.1.1.163). Catalysed by demethylmenaquinone methyltransferase / 2-methoxy-6-polyprenyl-1,4-benzoquinol methylase: ubiE.
2-Polyprenyl-6-methoxyphenol <=> 2-Methoxy-6-all-trans-polyprenyl-1,4-benzoquinol. 2-Polyprenyl-6-methoxyphenol + Oxygen <=> 2-Methoxy-6-all-trans-polyprenyl-1,4-benzoquinol + H2O (R12658, EC 1.14.13.-). Catalysed by 2-octaprenyl-6-methoxyphenol hydroxylase: B0909_04045, B0909_25815.
Xylitol <=> D-Xylulose. Xylitol + NAD+ <=> D-Xylulose + NADH + H+ (R01896, EC 1.1.1.9). Catalysed by D-xylulose reductase: B0909_16470.
D-Xylulose <=> D-Xylulose 5-phosphate. ATP + D-Xylulose <=> ADP + D-Xylulose 5-phosphate (R01639, EC 2.7.1.17). Catalysed by xylulokinase: xylB (B0909_15380).
trans-Cinnamate <=> cis-3-(3-Carboxyethenyl)-3,5-cyclohexadiene-1,2-diol. trans-Cinnamate + Oxygen + NADH + H+ <=> cis-3-(3-Carboxyethenyl)-3,5-cyclohexadiene-1,2-diol + NAD+ (R06783, EC 1.14.12.19). Catalysed by 3-phenylpropionate/trans-cinnamate dioxygenase ferredoxin reductase component: B0909_08310, B0909_14390; 3-phenylpropionate/trans-cinnamate dioxygenase ferredoxin component: B0909_14380.
5-Carboxy-2-pentenoyl-CoA <=> (3S)-3-Hydroxyadipyl-CoA. 5-Carboxy-2-pentenoyl-CoA + H2O <=> (3S)-3-Hydroxyadipyl-CoA (R06942, EC 4.2.1.17). Catalysed by enoyl-CoA hydratase: B0909_11855; 3-hydroxyacyl-CoA dehydrogenase / enoyl-CoA hydratase / 3-hydroxybutyryl-CoA epimerase: B0909_11140.

Name of this pathway: Metabolic pathways - Rhizobium rhizogenes K599
KEGG pathway aro01100
